Glyoxylate and dicarboxylate metabolism in Bacteroides ovatus ATCC 8483
Subsystem of Bacteroides ovatus ATCC 8483 (Tharos-ux/miscoto_tp), a genome-scale metabolic model of Bacteroides ovatus ATCC 8483. It holds 8 reactions and 4 genes.

- Water + Nicotinamide adenine dinucleotide + glycolaldehyde -> 2 proton + Nicotinamide adenine dinucleotide - reduced + glycolate in the cytosol. Glycolaldehyde dehydrogenase (EC 1.2.1.21), no gene assigned.
- Nicotinamide adenine dinucleotide + glycolate <-> proton + Nicotinamide adenine dinucleotide - reduced + glyoxylate in the cytosol. Glycolate dehydrogenase (NAD) (EC 1.1.1.26), no gene assigned.
- proton + 2 glyoxylate -> carbon dioxide + 2-Hydroxy-3-oxopropanoate in the cytosol. glyoxalate carboligase (EC 4.1.1.47), no gene assigned.
- proton + Nicotinamide adenine dinucleotide - reduced + 2-Hydroxy-3-oxopropanoate <-> Nicotinamide adenine dinucleotide + D-glycerate in the cytosol. tartronate semialdehyde reductase (EC 1.1.1.60), no gene assigned.
- proton + Nicotinamide adenine dinucleotide - reduced + glyoxylate -> Nicotinamide adenine dinucleotide + glycolate in the cytosol. Glycolate dehydrogenase (NAD) (EC 1.1.1.26), encoded by 0000000.0.peg.1994.
- proton + Nicotinamide adenine dinucleotide phosphate - reduced + glyoxylate -> Nicotinamide adenine dinucleotide phosphate + glycolate in the cytosol. Glycolate dehydrogenase (NADP) (EC 1.1.1.79), encoded by 0000000.0.peg.1994.
- proton + Nicotinamide adenine dinucleotide - reduced + (S)-lactaldehyde <-> (S)-propane-1,2-diol + Nicotinamide adenine dinucleotide in the cytosol. lacaldehyde reductase (S-propane-1,2-diol forming) (EC 1.1.1.77), encoded by 0000000.0.peg.3053.
- Water + 2-phosphonatoglycolate(3-) -> hydrogenphosphate + glycolate in the cytosol. Phosphoglycolate phosphatase (EC 3.1.3.18), encoded by 0000000.0.peg.4272 or 0000000.0.peg.4348.